Oxidoreduction of electron transfer metabolites in an organism or community that the file does not name
Subsystem of GCF_009874095.1 (pascalaldo/bigg_models_data), a genome-scale metabolic model of an organism or community that the file does not name. It holds 3 reactions and 4 genes.
The model file names no subsystems; reactions are grouped by the subsystem or pathway that their identifiers have in BiGG, VMH, KEGG or MetaCyc, so a group may be only a fragment of its pathway.

reaction | equation | compartment | EC | gene rule | PMID
CO2FO | Carbon monoxide + Oxidized ferredoxin + H2O → CO2 + Reduced ferredoxin + 2 H+ | cytosol | - | CLOINNGCF_009874095_07840 | -
FNRR3 | Oxidized ferredoxin + Hydrogen → Reduced ferredoxin + 2 H+ | cytosol | - | CLOINNGCF_009874095_15555 or CLOINNGCF_009874095_19765 | -
NADH dehydrogenase (ubiquinone-8 & 3.5 protons) | 4.5 H+ [cytosol] + NADH [cytosol] + Ubiquinone-8 [cytosol] → 3.5 H+ [extracellular space] + NAD+ [cytosol] + Ubiquinol-8 [cytosol] | several | 1.6.5.3 | CLOINNGCF_009874095_21110 | -

Genes: CLOINNGCF_009874095_07840, CLOINNGCF_009874095_15555, CLOINNGCF_009874095_19765, CLOINNGCF_009874095_21110